Lactobacillus rhamnosus strain Lrh30 (Tjmoutinho/Lactobacillus): Anthocyanin biosynthesis
Organism: Lacticaseibacillus rhamnosus
6 reactions and 1 gene.
The model file names no subsystems; reactions are grouped by the subsystem or pathway that their identifiers have in BiGG, VMH, KEGG or MetaCyc, so a group may be only a fragment of its pathway.

1. hydroxycinnamoyl-CoA:anthocyanidin 3,5-diglucoside 5-O-glucoside-6'''-O-hydroxycinnamoyltransferase, EC 2.3.1.153
   4-Coumaroyl-CoA + Pelargonin <-> CoA + Pelargonidin 3-O-beta-D-glucoside 5-O-(6-coumaroyl-beta-D-glucoside)  (cytosol)
   Genes: 47715_._156_._peg_._1499

2. hydroxycinnamoyl-CoA:anthocyanidin 3,5-diglucoside 5-O-glucoside-6'''-O-hydroxycinnamoyltransferase, EC 2.3.1.153
   Caffeoyl-CoA + Cyanin <-> CoA + Cyanidin 3-glucoside 5-caffeoylglucoside  (cytosol)
   Genes: 47715_._156_._peg_._1499

3. hydroxycinnamoyl-CoA:anthocyanidin 3,5-diglucoside 5-O-glucoside-6'''-O-hydroxycinnamoyltransferase, EC 2.3.1.153
   Caffeoyl-CoA + Delphin <-> CoA + Delphinidin 3-glucoside 5-caffoyl-glucoside  (cytosol)
   Genes: 47715_._156_._peg_._1499

4. hydroxycinnamoyl-CoA:anthocyanidin 3,5-diglucoside 5-O-glucoside-6'''-O-hydroxycinnamoyltransferase, EC 2.3.1.153
   4-Coumaroyl-CoA + Delphin <-> CoA + Delphinidin 3-O-beta-D-glucoside 5-O-(6-coumaroyl-beta-D-glucoside)  (cytosol)
   Genes: 47715_._156_._peg_._1499

5. hydroxycinnamoyl-CoA:anthocyanidin 3,5-diglucoside 5-O-glucoside-6'''-O-hydroxycinnamoyltransferase, EC 2.3.1.153
   Caffeoyl-CoA + Pelargonin <-> CoA + Pelargonidin 3-glucoside 5-caffeoylglucoside  (cytosol)
   Genes: 47715_._156_._peg_._1499

6. hydroxycinnamoyl-CoA:anthocyanidin 3,5-diglucoside 5-O-glucoside-6'''-O-hydroxycinnamoyltransferase, EC 2.3.1.153
   4-Coumaroyl-CoA + Cyanin <-> CoA + Cyanidin 3-O-beta-D-glucoside 5-O-(6-coumaroyl-beta-D-glucoside)  (cytosol)
   Genes: 47715_._156_._peg_._1499